Cardiolipin Biosynthesis CL(22:5(4Z,7Z,10Z,13Z,16Z)/18:0/20:5(5Z,8Z,11Z,14Z,17Z)/22:5(4Z,7Z,10Z,13Z,16Z)) (SMP0239022)

Organism: Homo sapiens
Category: Metabolite Pathway / Metabolic

Reactions among these elements:
1. Dihydroxyacetone phosphate + NADH => Glycerol 3-phosphate + NAD; catalysed by Glycerol-3-phosphate dehydrogenase [NAD(+)], cytoplasmic (GPD1)
2. Osbondoyl-CoA + Glycerol 3-phosphate => Coenzyme A + LysoPA(22:5(4Z,7Z,10Z,13Z,16Z)/0:0); catalysed by Glycerol-3-phosphate acyltransferase (GPAM)
3. LysoPA(22:5(4Z,7Z,10Z,13Z,16Z)/0:0) + Stearoyl-CoA => PA(22:5(4Z,7Z,10Z,13Z,16Z)/18:0) + Coenzyme A; catalysed by 1-Acyl-sn-glycerol-3-phosphate acyltransferase epsilon (AGPAT5)
4. Cytidine triphosphate + PA(22:5(4Z,7Z,10Z,13Z,16Z)/18:0) => Pyrophosphate + CDP-DG(22:5(4Z,7Z,10Z,13Z,16Z)/18:0); catalysed by Phosphatidate cytidylyltransferase 2 (CDS2)
5. CDP-DG(22:5(4Z,7Z,10Z,13Z,16Z)/18:0) + Glycerol 3-phosphate => PGP(22:5(4Z,7Z,10Z,13Z,16Z)/18:0) + Cytidine monophosphate; catalysed by CDP-diacylglycerol--glycerol-3-phosphate 3-phosphatidyltransferase, mitochondrial (PGS1)

Proteins:
Glycerol-3-phosphate dehydrogenase [NAD(+)], cytoplasmic (GPD1, P21695); 1-Acyl-sn-glycerol-3-phosphate acyltransferase epsilon (AGPAT5, Q9NUQ2); Phosphatidate cytidylyltransferase 2 (CDS2, O95674); CDP-diacylglycerol--glycerol-3-phosphate 3-phosphatidyltransferase, mitochondrial (PGS1, Q32NB8); Phosphatidylglycerophosphatase and protein-tyrosine phosphatase 1 (PTPMT1, Q8WUK0); Cardiolipin synthase (CRLS1, Q9UJA2); Glycerol-3-phosphate acyltransferase

Genes in the diagram:
GPAM

Metabolites:
CDP-DG(22:5(4Z,7Z,10Z,13Z,16Z)/18:0); Coenzyme A; Cytidine monophosphate; Cytidine triphosphate; Dihydroxyacetone phosphate; Glycerol 3-phosphate; Hydrogen Ion; LysoPA(22:5(4Z,7Z,10Z,13Z,16Z)/0:0); NAD; NADH; Osbondoyl-CoA; PA(22:5(4Z,7Z,10Z,13Z,16Z)/18:0); PG(16:0/16:0); PGP(22:5(4Z,7Z,10Z,13Z,16Z)/18:0); Phosphate; Pyrophosphate; Stearoyl-CoA; Water

Description:
Cardiolipin (CL) is an important component of the inner mitochondrial membrane where it constitutes about 20% of the total lipid composition. It is essential for the optimal function of numerous enzymes that are involved in mitochondrial energy metabolism (Wikipedia). Cardiolipin biosynthesis occurs mainly in the mitochondria, but there also exists an alternative synthesis route for CDP-diacylglycerol that takes place in the endoplasmic reticulum. This second route may supplement this pathway. All membrane-localized enzymes are coloured dark green in the image. First, dihydroxyacetone phosphate (or glycerone phosphate) from glycolysis is used by the cytosolic enzyme glycerol-3-phosphate dehydrogenase [NAD(+)] to synthesize sn-glycerol 3-phosphate. Second, the mitochondrial outer membrane enzyme glycerol-3-phosphate acyltransferase esterifies an acyl-group to the sn-1 position of sn-glycerol 3-phosphate to form 1-acyl-sn-glycerol 3-phosphate (lysophosphatidic acid or LPA). Third, the enzyme 1-acyl-sn-glycerol-3-phosphate acyltransferase converts LPA into phosphatidic acid (PA or 1,2-diacyl-sn-glycerol 3-phosphate) by esterifying an acyl-group to the sn-2 position of the glycerol backbone. PA is then transferred to the inner mitochondrial membrane to continue cardiolipin synthesis. Fourth, magnesium-dependent phosphatidate cytidylyltransferase catalyzes the conversion of PA into CDP-diacylglycerol. Fifth, CDP-diacylglycerol--glycerol-3-phosphate 3-phosphatidyltransferase synthesizes phosphatidylglycerophosphate (PGP). Sixth, phosphatidylglycerophosphatase and protein-tyrosine phosphatase dephosphorylates PGP to form phosphatidylglycerol (PG). Last, cardiolipin synthase catalyzes the synthesis of cardiolipin by transferring a phosphatidyl group from a second CDP-diacylglycerol to PG. It requires a divalent metal cation cofactor.

References:
PMID 16678169, PMID 21173190, PMID 22409430, PMID 16460752, PMID 24549054, PMID 7772607, PMID 14702039, PMID 17974005